Lipopolysaccharide Biosynthesis / Recycling in an organism or community that the file does not name
Subsystem of iErom (maureencarey/paradigm), a genome-scale metabolic model of an organism or community that the file does not name. It holds 17 reactions.
The model file names no subsystems; reactions are grouped by the subsystem or pathway that their identifiers have in BiGG, VMH, KEGG or MetaCyc, so a group may be only a fragment of its pathway.

- ATP + D-Glycero-D-manno-heptose 1-phosphate + H+ -> ADP-D-glycero-D-manno-heptose + Diphosphate in the cytoplasm. D-glycero-D-manno-hepose 1-phosphate adenyltransferase (EC 2.7.7.70), no gene assigned.
- ATP + D-Glycero-D-manno-heptose 7-phosphate -> ADP + D-Glycero-D-manno-heptose 1,7-bisphosphate + H+ in the cytoplasm. D-glycero-D-manno-heptose 7-phosphate kinase, no gene assigned.
- ATP [cytoplasm] + H2O [cytoplasm] + Heptosyl-glucosyl-heptosyl-heptosyl-kdo2-lipidA [cytoplasm] -> ADP [cytoplasm] + H+ [cytoplasm] + Heptosyl-glucosyl-heptosyl-heptosyl-kdo2-lipidA [extracellular] + Phosphate [cytoplasm]. Geobacter metallireucens modelified lipid A transport via ABC system (periplasm), no gene assigned.
- ATP [cytoplasm] + H2O [cytoplasm] + Heptosyl-glucosyl-heptosyl-heptosyl-kdo2-lipidA (glucosediamine) [cytoplasm] -> ADP [cytoplasm] + H+ [cytoplasm] + Heptosyl-glucosyl-heptosyl-heptosyl-kdo2-lipidA (glucosediamine) [extracellular] + Phosphate [cytoplasm]. Geobacter metallireucens modelified lipid A transport via ABC system (periplasm), no gene assigned.
- ATP [cytoplasm] + Phosphoethanolamine KDO(2)-lipid (A) [extracellular] + H2O [cytoplasm] -> ADP [cytoplasm] + Phosphoethanolamine KDO(2)-lipid (A) [cytoplasm] + H+ [cytoplasm] + Phosphate [cytoplasm]. Phosphoethanolamine lipid A transport via ABC system (periplasm to extracellular), no gene assigned.
- ATP [cytoplasm] + H2O [cytoplasm] + KDO(2)-lipid IV(A) [extracellular] -> ADP [cytoplasm] + H+ [cytoplasm] + KDO(2)-lipid IV(A) [cytoplasm] + Phosphate [cytoplasm]. KDO(2)-lipid IV A transport via ABC system (periplasm to extracellular), no gene assigned.
- ATP [cytoplasm] + Core oligosaccharide lipid A diphosphate [extracellular] + H2O [cytoplasm] -> ADP [cytoplasm] + Core oligosaccharide lipid A diphosphate [cytoplasm] + H+ [cytoplasm] + Phosphate [cytoplasm]. Core oligosaccharide lipid A diphosphate transport via ABC system (periplasm to extracellular), no gene assigned.
- 4-Amino-4-deoxy-L-arabinose modified core oligosaccharide lipid A [extracellular] + ATP [cytoplasm] + H2O [cytoplasm] -> 4-Amino-4-deoxy-L-arabinose modified core oligosaccharide lipid A [cytoplasm] + ADP [cytoplasm] + H+ [cytoplasm] + Phosphate [cytoplasm]. Arabinose modified core oligosaccharide lipid A transport via ABC system (periplasm to extracellular), no gene assigned.
- Periplasmic lipid A binding protein + 1' Phosphoethanolamin lipidIVa -> 1' Phosphoethanolamin lipidIVa in the extracellular. Phosphoethanolamine lipid IVa transport via vector periplasm to extracellular, no gene assigned.
- ATP [cytoplasm] + H2O [cytoplasm] + (O16 antigen)x4 core oligosaccharide lipid A [extracellular] -> ADP [cytoplasm] + H+ [cytoplasm] + (O16 antigen)x4 core oligosaccharide lipid A [cytoplasm] + Phosphate [cytoplasm]. O16 antigen (x4) core oligosaccharide lipid A transport via ABC system (periplasm to extracellular), no gene assigned.
- ATP [cytoplasm] + (enterobacterial common antigen)x4 core oligosaccharide lipid A [extracellular] + H2O [cytoplasm] -> ADP [cytoplasm] + (enterobacterial common antigen)x4 core oligosaccharide lipid A [cytoplasm] + H+ [cytoplasm] + Phosphate [cytoplasm]. Enterobacterial common antigen (x4) core oligosaccharide lipid A transport via ABC system (periplasm to extracellular), no gene assigned.
- ATP [cytoplasm] + H2O [cytoplasm] + Cold adapted KDO(2)-lipid (A) [extracellular] -> ADP [cytoplasm] + H+ [cytoplasm] + Cold adapted KDO(2)-lipid (A) [cytoplasm] + Phosphate [cytoplasm]. Cold lipid A transport via ABC system (periplasm to extracellular), no gene assigned.
- ATP [cytoplasm] + H2O [cytoplasm] + Cold adapted KDO(2)-lipid (A) [cytoplasm] -> ADP [cytoplasm] + H+ [cytoplasm] + Cold adapted KDO(2)-lipid (A) [extracellular] + Phosphate [cytoplasm]. Lipid (cold) A transport via ABC system (periplasm), no gene assigned.
- ATP [cytoplasm] + H2O [cytoplasm] + KDO(2)-lipid (A) [extracellular] -> ADP [cytoplasm] + H+ [cytoplasm] + KDO(2)-lipid (A) [cytoplasm] + Phosphate [cytoplasm]. Lipid A transport via ABC system (periplasm to extracellular), no gene assigned.
- ATP [cytoplasm] + H2O [cytoplasm] + KDO(2)-lipid (A) [cytoplasm] -> ADP [cytoplasm] + H+ [cytoplasm] + KDO(2)-lipid (A) [extracellular] + Phosphate [cytoplasm]. Lipid A transport via ABC system (periplasm), no gene assigned.
- ATP [cytoplasm] + Core oligosaccharide lipid A [cytoplasm] + H2O [cytoplasm] -> ADP [cytoplasm] + Core oligosaccharide lipid A [extracellular] + H+ [cytoplasm] + Phosphate [cytoplasm]. Core oligosaccharide lipid A transport via ABC system (periplasm), no gene assigned.
- ATP [cytoplasm] + Core oligosaccharide lipid A [extracellular] + H2O [cytoplasm] -> ADP [cytoplasm] + Core oligosaccharide lipid A [cytoplasm] + H+ [cytoplasm] + Phosphate [cytoplasm]. Core oligosaccharide lipid A transport via ABC system (periplasm to extracellular), no gene assigned.